Starch and sucrose metabolism in Escherichia coli O104 H4 str 11 03439
Subsystem of AGORA2 Escherichia coli O104 H4 str 11 03439, a genome-scale metabolic model of Escherichia coli O104 H4 str 11 03439, version 2.01. It holds 25 reactions and 29 genes.

reaction | equation | compartment | EC | gene rule | PMID
AMALT1: Amylomaltase (maltotriose) | Maltose + maltotriose -> D-glucose + Maltotetraose | cytosol | 2.4.1.25 | BAE62_RS02905 | -
MADGBG: beta-glucosidase (methyl-alpha-D-glucoside) | Water + alpha-Methyl-D-glucoside <-> D-glucose + methanol | cytosol | 3.2.1.21 | WP_000871517.1 | -
MBDGBG: beta-glucosidase | Water + beta-Methylglucoside <-> D-glucose + methanol | cytosol | 3.2.1.21 | WP_000871517.1 | -
MLTP4: Maltose phosphorylase | Maltose + hydrogenphosphate <-> beta D-Glucose 1-phosphate + D-glucose | cytosol | 2.4.1.8 | BAE62_RS15085 and BAE62_RS15085 | -
TREGLUDR2: alpha,alpha-Trehalose:orthophosphate beta-D-glucosyltransferase | hydrogenphosphate + Trehalose <-> beta D-Glucose 1-phosphate + D-glucose | cytosol | 2.4.1.64 | BAE62_RS15085 and BAE62_RS15085 | -
S1FBFRCTSLT: Sucrose:sucrose 1F-beta-D-fructosyltransferase | 2 Sucrose <-> 1F-beta-D-Fructosylsucrose + D-glucose | cytosol | - | BAE62_RS19195 or WP_001297200.1 | -
AMALT2: Amylomaltase (maltotetraose) | Maltose + Maltotetraose -> D-glucose + maltopentaose | cytosol | 2.4.1.25 | BAE62_RS02905 | -
AMALT3: Amylomaltase (maltopentaose) | Maltose + maltopentaose -> D-glucose + Maltohexaose | cytosol | 2.4.1.25 | BAE62_RS02905 | -
AMALT4: Amylomaltase (maltohexaose) | Maltose + Maltohexaose -> D-glucose + maltoheptaose | cytosol | 2.4.1.25 | BAE62_RS02905 | -
MLTP3: Maltodextrin phosphorylase (maltoheptaose) | maltoheptaose + hydrogenphosphate <-> D-Glucose 1-phosphate + Maltohexaose | cytosol | 2.4.1.1 | WP_000081909.1 or BAE62_RS02910 | -
G16BPS: 3 phospho D glyceroyl phosphate alpha D glucose 1 phosphate 6 phosphotransferase | 3-Phospho-D-glyceroyl phosphate + D-Glucose 1-phosphate <-> 3-Phospho-D-glycerate + Alpha-D-Glucose 1,6-bisphosphate | cytosol | - | BAE62_RS06075 | -
MLTP1: Maltodextrin phosphorylase (maltopentaose) | maltopentaose + hydrogenphosphate <-> D-Glucose 1-phosphate + Maltotetraose | cytosol | 2.4.1.1 | BAE62_RS02910 or WP_000081909.1 | -
MLTP2: Maltodextrin phosphorylase (maltohexaose) | Maltohexaose + hydrogenphosphate <-> D-Glucose 1-phosphate + maltopentaose | cytosol | 2.4.1.1 | BAE62_RS02910 or WP_000081909.1 | -
BGLA: 1,4-beta-D-Glucan glucohydrolase | cellobiose + Water -> 2 D-glucose | cytosol | 3.2.1.21 | WP_000871517.1 | -
CELLBK: beta-glucoside kinase, cellobiose kinase | ATP + cellobiose -> 6-Phospho-beta-D-glucosyl-(1,4)-D-glucose + ADP + proton | cytosol | - | BAE62_RS06850 or WP_001116554.1 | -
GLCS1: glycogen synthase (ADPGlc) | ADP alpha-D-glucoside(2-) -> ADP + Glycogen + proton | cytosol | 2.4.1.21 | BAE62_RS02980 | -
GLCP: glycogen phosphorylase | Glycogen + hydrogenphosphate -> D-Glucose 1-phosphate | cytosol | - | (WP_000081909.1 or BAE62_RS02910) or (BAE62_RS02975 or WP_000993449.1) | -
MALT: Alpha-Glucosidase | Water + Maltose -> 2 D-glucose | cytosol | 3.2.1.20 | WP_000695479.1 or BAE62_RS12090 or (WP_000649004.1 or BAE62_RS13660) | -
MALT6PH: maltose-6-phosphate hydrolase | Water + Maltose 6-phosphate -> D-Glucose 6-phosphate + D-glucose | cytosol | 3.2.1.122 | - | -
TRE6PS: alpha,alpha-trehalose-phosphate synthase (UDP-forming) | D-Glucose 6-phosphate + UDPglucose -> proton + alpha,alpha-Trehalose 6-phosphate + UDP | cytosol | 2.4.1.15 | BAE62_RS21290 | -
TRE6PH: trehalose-6-phosphate hydrolase | Water + alpha,alpha-Trehalose 6-phosphate -> D-Glucose 6-phosphate + D-glucose | cytosol | 3.2.1.93 | BAE62_RS09000 | -
TRE6PP: trehalose-phosphatase | Water + alpha,alpha-Trehalose 6-phosphate -> hydrogenphosphate + Trehalose | cytosol | 3.1.3.12 | BAE62_RS21295 | -
TREH: Alpha, Alpha-Trehalase | Water + Trehalose -> 2 D-glucose | cytosol | 3.2.1.28 | (BAE62_RS07220 or WP_000841714.1 or WP_000934203.1) or BAE62_RS03595 or (BAE62_RS16695 or WP_000945924.1) | -
MALTATr: maltose O-acetyltransferase | Acetyl-CoA + Maltose <-> Acetyl-maltose + Coenzyme A | cytosol | 2.3.1.79 | WP_000102564.1 or BAE62_RS12395 | -
UDPGP: UDPglucose Pyrophosphohydrolase | Water + UDPglucose -> D-Glucose 1-phosphate + 2 proton + UMP | cytosol | 3.6.1.45, 3.6.1.8, 3.6.1.9 | BAE62_RS12505 | -